Fluorobenzoate degradation in Klebsiella pneumoniae subsp pneumoniae KPNIH18
Subsystem of AGORA2 Klebsiella pneumoniae subsp pneumoniae KPNIH18, a genome-scale metabolic model of Klebsiella pneumoniae subsp pneumoniae KPNIH18, version 2.01. It holds 10 reactions and 4 genes.
Reactions are grouped by the subsystem they have in other AGORA2 strains.

1. 2-fluorobenzoate,NADH:oxygen oxidoreductase (1,2-hydroxylating)
   2-Fluorobenzoate + H+ + NADH + O2 -> 2-Fluorocyclohexadiene-cis,cis-1,2-diol-1-carboxylate + NAD+  (cytoplasm)
   Genes: WP_004151769.1

2. 2-fluorobenzoate,NADH:oxygen oxidoreductase (1,2-hydroxylating)
   2-Fluorobenzoate + H+ + NADH + O2 -> 6-Fluorocyclohexadiene-cis,cis-1,2-diol-1-carboxylate + NAD+  (cytoplasm)
   Genes: WP_004151769.1

3. 3-fluorobenzoate,NADH:oxygen oxidoreductase (1,2-hydroxylating)
   3-Fluorobenzoate + H+ + NADH + O2 -> 3-Fluorocyclohexadiene-cis,cis-1,2-diol-1-carboxylate + NAD+  (cytoplasm)
   Genes: WP_004151769.1

4. 3-fluorocyclohexadiene-cis,cis-1,2-diol-1-carboxylate:NAD+oxidoreductase (decarboxylating)
   3-Fluorocyclohexadiene-cis,cis-1,2-diol-1-carboxylate + NAD+ -> 3-Fluorocatechol + CO2 + NADH  (cytoplasm)
   Genes: WP_002893888.1

5. 3-fluorocatechol:oxygen 1,2-oxidoreductase
   3-Fluorocatechol + O2 <-> 2-Fluoro-cis,cis-muconate + 2 H+  (cytoplasm)
   Genes: KPNIH18_RS13960 or WP_002906469.1

6. 3-fluorobenzoate,NADH:oxygen oxidoreductase (1,2-hydroxylating)
   3-Fluorobenzoate + H+ + NADH + O2 -> 5-Fluorocyclohexadiene-cis,cis-1,2-diol-1-carboxylate + NAD+  (cytoplasm)
   Genes: WP_004151769.1

7. 5-Fluorocyclohexadiene-cis,cis-1,2-diol-1-carboxylate:NAD+oxidoreductase (decarboxylating)
   5-Fluorocyclohexadiene-cis,cis-1,2-diol-1-carboxylate + NAD+ <-> 4-Fluorocatechol + CO2 + NADH  (cytoplasm)
   Genes: WP_002893888.1

8. 4-fluorocyclohexadiene-cis,cis-1,2-diol-1-carboxylate:NAD+oxidoreductase (decarboxylating)
   4-Fluorocyclohexadiene-cis,cis-1,2-diol-1-carboxylate + NAD+ <-> 4-Fluorocatechol + CO2 + NADH  (cytoplasm)
   Genes: WP_002893888.1

9. 4-fluorocatechol:oxygen 1,2-oxidoreductase
   4-Fluorocatechol + O2 <-> 3-Fluoro-cis,cis-muconate + 2 H+  (cytoplasm)
   Genes: KPNIH18_RS13960 or WP_002906469.1

10. 4-fluorobenzoate,NADH:oxygen oxidoreductase (1,2-hydroxylating)
   4-Fluorobenzoate + H+ + NADH + O2 -> 4-Fluorocyclohexadiene-cis,cis-1,2-diol-1-carboxylate + NAD+  (cytoplasm)
   Genes: WP_004151769.1

Genes: WP_004151769.1, WP_002893888.1, KPNIH18_RS13960, WP_002906469.1